Citric acid cycle in an organism or community that the file does not name
Subsystem of Leaf67 (apachecolab/GEM-Generation-Pipeline), a genome-scale metabolic model of an organism or community that the file does not name. It holds 17 reactions and 20 genes.

1. Succinate dehyrdogenase (SUCD4)
   Flavin adenine dinucleotide reduced + Ubiquinone-8 -> Flavin adenine dinucleotide oxidized + Ubiquinol-8  (cytosol)
   Genes: WP_055999135.1 and WP_055999138.1 and WP_055999540.1

2. Aconitate hydratase (ACONT), EC 4.2.1.3
   Citrate <-> Isocitrate  (cytosol)
   Genes: WP_056002331.1

3. Aconitase (half-reaction B, Isocitrate hydro-lyase) (ACONTb), EC 4.2.1.3
   Cis-Aconitate + H_2O <-> Isocitrate  (cytosol)
   Genes: WP_056002331.1

4. Isocitrate dehydrogenase (NADP) (ICDHyr), EC 1.1.1.42
   Isocitrate + Nicotinamide adenine dinucleotide phosphate <-> 2-Oxoglutarate + CO_2 + Nicotinamide adenine dinucleotide phosphate - reduced  (cytosol)
   Genes: WP_055994589.1

5. 2-Oxogluterate dehydrogenase (AKGDH), EC 1.2.1.52, 1.2.4.2, 1.8.1.4, 2.3.1.61
   2-Oxoglutarate + Coenzyme A + Nicotinamide adenine dinucleotide -> CO_2 + Nicotinamide adenine dinucleotide - reduced + Succinyl-CoA  (cytosol)
   Genes: WP_082449786.1 or (WP_056001198.1 and WP_082449786.1)

6. Succinyl-CoA synthetase (ADP-forming) (SUCOAS), EC 6.2.1.5
   ATP + Coenzyme A + Succinate <-> ADP + Phosphate + Succinyl-CoA  (cytosol)
   Genes: WP_056001204.1 or (WP_055999141.1 and WP_056001204.1)

7. Isocitrate lyase (ICL), EC 4.1.3.1
   Isocitrate -> Glyoxylate + Succinate  (cytosol)
   Genes: WP_235531954.1

8. Succinate dehydrogenase (irreversible) (SUCDi)
   Ubiquinone-8 + Succinate -> Fumarate + Ubiquinol-8  (cytosol)

9. Fumarase (FUM), EC 4.2.1.2
   Fumarate + H_2O <-> L-Malate  (cytosol)
   Genes: WP_056003140.1 or WP_156361650.1

10. (S)-Malate:(acceptor) oxidoreductase (DMALRED), EC 1.1.5.4
   Flavin adenine dinucleotide oxidized + L-Malate -> Flavin adenine dinucleotide reduced + Oxaloacetate  (cytosol)
   Genes: WP_056000735.1

11. Citrate synthase (CS), EC 2.3.3.1, 2.3.3.16, 2.3.3.3
   Acetyl-CoA + H_2O + Oxaloacetate -> Citrate + Coenzyme A + H+  (cytosol)
   Genes: WP_055995513.1

12. Aconitase (half-reaction A, Citrate hydro-lyase) (ACONTa), EC 4.2.1.3
   Citrate <-> Cis-Aconitate + H_2O  (cytosol)
   Genes: WP_056002331.1

13. Citrate lyase (CITL), EC 4.1.3.6
   Citrate -> Acetate + Oxaloacetate  (cytosol)
   Genes: WP_056003724.1 or WP_056004384.1

14. Malate dehydrogenase (MDH), EC 1.1.1.299, 1.1.1.37
   L-Malate + Nicotinamide adenine dinucleotide <-> H+ + Nicotinamide adenine dinucleotide - reduced + Oxaloacetate  (cytosol)
   Genes: WP_055996383.1 or WP_056001210.1

15. Malate dehydrogenase (ubiquinone 8 as acceptor) (MDH2)
   L-Malate + Ubiquinone-8 -> Oxaloacetate + Ubiquinol-8  (cytosol)
   Genes: WP_056000735.1

16. Malate dehydrogenase (menaquinone 8 as acceptor) (MDH3)
   L-Malate + Menaquinone 8 -> Menaquinol 8 + Oxaloacetate  (cytosol)
   Genes: WP_056000735.1

17. Malic enzyme (NAD) (ME1), EC 1.1.1.38, 1.1.1.39
   L-Malate + Nicotinamide adenine dinucleotide -> CO_2 + Nicotinamide adenine dinucleotide - reduced + Pyruvate  (cytosol)
   Genes: WP_056004486.1 or WP_235531605.1

Genes: WP_056002331.1, WP_082449786.1, WP_056001198.1, WP_056003724.1, WP_056004384.1, WP_055995513.1, WP_056000735.1, WP_056003140.1, WP_156361650.1, WP_055994589.1, WP_235531954.1, WP_055996383.1, WP_056001210.1, WP_056004486.1, WP_235531605.1, WP_055999135.1, WP_055999138.1, WP_055999540.1, WP_056001204.1, WP_055999141.1